One subsystem of combined_model_with_databases_subs (diCenzo-Lab/011_2023_Soybean_FBA), a genome-scale metabolic model of an organism or community that the file does not name: 4 reactions and 46 genes.

- Shoot_MNXM16 + Shoot_MNXM890 -> Shoot_MNXM19 + Shoot_MNXM1 + Shoot_MNXM573 in the cytosol. Shoot R RXN-1104 c, encoded by Shoot_GN7V-52298 or Shoot_GN7V-57677 or Shoot_GN7V-51392 or Shoot_GN7V-49472 or Shoot_GN7V-59056 or Shoot_GN7V-61268 or Shoot_GN7V-49149 or Shoot_GN7V-52711 or Shoot_GN7V-47516 or Shoot_GN7V-62489 or Shoot_GN7V-63765 or Shoot_GN7V-61761 or Shoot_GN7V-49716 or Shoot_GN7V-60969 or Shoot_GN7V-56670.
- Shoot_MNXM12 + Shoot_MNXM3 + Shoot_MNXM573 -> Shoot_MNXM11 + Shoot_MNXM14 + Shoot_MNXM406 in the cytosol. Shoot R 6.2.1.34-RXN c, encoded by Shoot_GN7V-64294 or Shoot_GN7V-64041 or Shoot_GN7V-55874 or Shoot_GN7V-56289 or Shoot_GN7V-44532 or Shoot_GN7V-62463 or Shoot_GN7V-42736 or Shoot_GN7V-47330.
- Root_MNXM16 + Root_MNXM890 -> Root_MNXM19 + Root_MNXM1 + Root_MNXM573 in the cytosol. Root R RXN-1104 c, encoded by Root_GN7V-52298 or Root_GN7V-57677 or Root_GN7V-51392 or Root_GN7V-49472 or Root_GN7V-59056 or Root_GN7V-61268 or Root_GN7V-49149 or Root_GN7V-52711 or Root_GN7V-47516 or Root_GN7V-62489 or Root_GN7V-63765 or Root_GN7V-61761 or Root_GN7V-49716 or Root_GN7V-60969 or Root_GN7V-56670.
- Root_MNXM12 + Root_MNXM3 + Root_MNXM573 -> Root_MNXM11 + Root_MNXM14 + Root_MNXM406 in the cytosol. Root R 6.2.1.34-RXN c, encoded by Root_GN7V-64294 or Root_GN7V-64041 or Root_GN7V-55874 or Root_GN7V-56289 or Root_GN7V-44532 or Root_GN7V-62463 or Root_GN7V-42736 or Root_GN7V-47330.

Subsystem: Phenylpropanoid biosynthesis rn01100 Metabolic pathways rn01110 Biosynthesis of secondary metabolites